Nitrogen metabolism in Campylobacter rectus
Subsystem of 203.100 (emmamglass/PATHGENN), a genome-scale metabolic model of Campylobacter rectus. It holds 7 reactions and 12 genes.
The model file names no subsystems; reactions are grouped by the subsystem or pathway that their identifiers have in BiGG, VMH, KEGG or MetaCyc, so a group may be only a fragment of its pathway.
Identifiers like ccv:CCV52592_0982 are KEGG genes, often of other species, which seem to stand in for this genome's matching genes.

1. Nitrile aminohydrolase, EC 3.5.5.1, 3.5.5.2, 3.5.5.5
   R-CN + 2 H2O <=> Carboxylic acid + NH3  (cytosol)
   Genes: ccv:CCV52592_0982

2. ammonia:ferricytochrome-c oxidoreductase, EC 1.7.2.2
   6 Cytochrome c3+ + 2 H2O + NH3 <=> Nitrite + 6 Cytochrome c2+ + 7 H+  (cytosol)
   Genes: crx:CRECT_2102 or hbi:HBZC1_10540 or crx:CRECT_2101 or crx:CRECT_0783 or crx:CRECT_0784

3. ethylnitronate:oxygen 2-oxidoreductase (nitrite-forming), EC 1.13.12.16
   Ethylnitronate + O2 + H+ + FMNH2 <=> H2O + FMN + Acetaldehyde + Nitrite  (cytosol)
   Genes: crx:CRECT_1598

4. ammonium-hydroxide:NADP+ oxidoreductase, EC 1.7.1.4
   3 NADH + 4 H+ + Nitrite => NH4OH + H2O + 3 NAD  (cytosol)
   Genes: aprs:BI364_15200

5. reduced ferredoxin:dinitrogen oxidoreductase (ATP-hydrolysing), EC 1.18.6.1
   N2 + 16 H2O + 16 ATP + 8 Reducedferredoxin <=> 16 ADP + 16 Phosphate + 2 NH3 + 6 H+ + 8 Oxidizedferredoxin + H2  (cytosol)
   Genes: med:MELS_0445

6. ATP:carbamate phosphotransferase, EC 2.7.2.2
   Carbamate + ATP <=> ADP + Carbamoylphosphate  (cytosol)
   Genes: crx:CRECT_2111 or crx:CRECT_0362 or haxi:HAALTHF_04080n

7. Nitrite Reductase (Nad(P)H), EC 1.7.1.4
   2 H2O + 3 NADP + NH3 => 3 NADPH + 4 H+ + Nitrite  (cytosol)